2-Oxocarboxylic acid metabolism - Herminiimonas arsenicoxydans
KEGG pathway har01210
Organism: Herminiimonas arsenicoxydans (Prokaryotes > Bacteria > Betaproteobacteria > Herminiimonas)
Genes are placed on KEGG's reference pathway by orthology. The organism may not use every step.
Class: Pathway map

2-Oxocarboxylic acids, also called 2-oxo acids and alpha-keto acids, are the most elementary set of metabolites that includes pyruvate (2-oxopropanoate), 2-oxobutanoate, oxaloacetate (2-oxosuccinate) and 2-oxoglutarate. This diagram illustrates the architecture of chain extension and modification reaction modules for 2-oxocarboxylic acids. The chain extension module RM001 is a tricarboxylic pathway where acetyl-CoA derived carbon is used to extend the chain length by one. The chain modification modules RM002 (including RM032) and RM033, together with a reductive amination step (RC00006 or RC00036), generate basic and branched-chain amino acids, respectively. The modification module RM030 is used in the biosynthesis of glucosinolates, a class of plant secondary metabolites, for conversion to oxime followed by addition of thio-glucose moiety. Furthermore, the chain extension from 2-oxoadipate to 2-oxosuberate is followed by coenzyme B biosynthesis in methonogenic archaea.

## Valine/isoleucine biosynthesis, pyruvate => valine / 2-oxobutanoate => isoleucine (module M00019, complete in this genome)
1. Pyruvate => (S)-2-Acetolactate. (S)-2-Acetolactate + CO2 <=> 2 Pyruvate (R00226, EC 2.2.1.6). Catalysed by acetolactate synthase I/II/III large subunit: ilvI (HEAR1237); acetolactate synthase I/III small subunit: ilvH (HEAR1238).
2. (S)-2-Acetolactate <=> 3-Hydroxy-3-methyl-2-oxobutanoic acid (R05071, EC 1.1.1.86). Catalysed by ketol-acid reductoisomerase: ilvC (HEAR1239).
3. 3-Hydroxy-3-methyl-2-oxobutanoic acid => (R)-2,3-Dihydroxy-3-methylbutanoate. (R)-2,3-Dihydroxy-3-methylbutanoate + NADP+ <=> 3-Hydroxy-3-methyl-2-oxobutanoic acid + NADPH + H+ (R04440, EC 1.1.1.86). Catalysed by ketol-acid reductoisomerase: ilvC.
  Alternative to steps 2-3: (S)-2-Acetolactate => (R)-2,3-Dihydroxy-3-methylbutanoate. (R)-2,3-Dihydroxy-3-methylbutanoate + NADP+ <=> (S)-2-Acetolactate + NADPH + H+ (R04439, EC 1.1.1.86). Catalysed by ketol-acid reductoisomerase: ilvC.
4. (R)-2,3-Dihydroxy-3-methylbutanoate => 3-Methyl-2-oxobutanoic acid. (R)-2,3-Dihydroxy-3-methylbutanoate <=> 3-Methyl-2-oxobutanoic acid + H2O (R04441, EC 4.2.1.9). Catalysed by dihydroxy-acid dehydratase: ilvD (HEAR0734).
5. 3-Methyl-2-oxobutanoic acid <=> L-Valine. L-Valine + 2-Oxoglutarate <=> 3-Methyl-2-oxobutanoic acid + L-Glutamate (R01214, EC 2.6.1.42). Catalysed by branched-chain amino acid aminotransferase: ilvE (HEAR2611).
6. New starting compound: 2-Oxobutanoate => (S)-2-Aceto-2-hydroxybutanoate. Pyruvate + 2-Oxobutanoate <=> (S)-2-Aceto-2-hydroxybutanoate + CO2 (R08648, EC 2.2.1.6). Catalysed by acetolactate synthase I/II/III large subunit: ilvI; acetolactate synthase I/III small subunit: ilvH.
7. (S)-2-Aceto-2-hydroxybutanoate <=> (R)-3-Hydroxy-3-methyl-2-oxopentanoate (R05069, EC 1.1.1.86). Catalysed by ketol-acid reductoisomerase: ilvC.
8. (R)-3-Hydroxy-3-methyl-2-oxopentanoate => (R)-2,3-Dihydroxy-3-methylpentanoate. (R)-2,3-Dihydroxy-3-methylpentanoate + NADP+ <=> (R)-3-Hydroxy-3-methyl-2-oxopentanoate + NADPH + H+ (R05068, EC 1.1.1.86). Catalysed by ketol-acid reductoisomerase: ilvC.
9. (R)-2,3-Dihydroxy-3-methylpentanoate => (S)-3-Methyl-2-oxopentanoic acid. (R)-2,3-Dihydroxy-3-methylpentanoate <=> (S)-3-Methyl-2-oxopentanoic acid + H2O (R05070, EC 4.2.1.9). Catalysed by dihydroxy-acid dehydratase: ilvD.
10. (S)-3-Methyl-2-oxopentanoic acid <=> L-Isoleucine. L-Isoleucine + 2-Oxoglutarate <=> (S)-3-Methyl-2-oxopentanoic acid + L-Glutamate (R02199, EC 2.6.1.42). Catalysed by branched-chain amino acid aminotransferase: ilvE.

## Citrate cycle, first carbon oxidation, oxaloacetate => 2-oxoglutarate (module M00010, complete in this genome)
1. Oxaloacetate + Acetyl-CoA => Citrate. Citrate + CoA <=> Acetyl-CoA + H2O + Oxaloacetate (R00351, EC 2.3.3.1, 2.3.3.5). Catalysed by citrate synthase: gltA (HEAR1773); 2-methylcitrate synthase: prpC (HEAR3267).
2. Citrate => Isocitrate. Citrate <=> cis-Aconitate + H2O (R01325, EC 4.2.1.3). Catalysed by aconitate hydratase: acnA (HEAR1783). Then: Isocitrate <=> cis-Aconitate + H2O (R01900, EC 4.2.1.3). Catalysed by aconitate hydratase: acnA. Alternatively: Citrate <=> Isocitrate (R01324, EC 4.2.1.3). Catalysed by aconitate hydratase: acnA.
3. Isocitrate => 2-Oxoglutarate. Isocitrate + NADP+ <=> Oxalosuccinate + NADPH + H+ (R01899, EC 1.1.1.42). Catalysed by isocitrate dehydrogenase: icd2 (HEAR3467). Then: Oxalosuccinate <=> 2-Oxoglutarate + CO2 (R00268, EC 1.1.1.42). Catalysed by isocitrate dehydrogenase: icd2. Alternatively: Isocitrate + NADP+ <=> 2-Oxoglutarate + CO2 + NADPH + H+ (R00267, EC 1.1.1.42). Catalysed by isocitrate dehydrogenase: icd2. Alternatively: Isocitrate + NAD+ <=> 2-Oxoglutarate + CO2 + NADH + H+ (R00709, EC 1.1.1.41). Catalysed by isocitrate dehydrogenase (NAD+): icd1 (HEAR3270).

## Ornithine biosynthesis, glutamate => ornithine (module M00028, complete in this genome)
1. L-Glutamate => N-Acetyl-L-glutamate. Acetyl-CoA + L-Glutamate <=> CoA + N-Acetyl-L-glutamate (R00259, EC 2.3.1.1). Catalysed by glutamate N-acetyltransferase / amino-acid N-acetyltransferase: argJ (HEAR2797); amino-acid N-acetyltransferase: argA (HEAR1078).
2. N-Acetyl-L-glutamate => N-Acetyl-L-glutamate 5-phosphate. ATP + N-Acetyl-L-glutamate <=> ADP + N-Acetyl-L-glutamate 5-phosphate (R02649, EC 2.7.2.8). Catalysed by acetylglutamate kinase: argB (HEAR2988).
3. N-Acetyl-L-glutamate 5-phosphate => N-Acetyl-L-glutamate 5-semialdehyde. N-Acetyl-L-glutamate 5-semialdehyde + Orthophosphate + NADP+ <=> N-Acetyl-L-glutamate 5-phosphate + NADPH + H+ (R03443, EC 1.2.1.38). Catalysed by N-acetyl-gamma-glutamyl-phosphate reductase: argC1 (HEAR0242), argC2 (HEAR0657).
4. N-Acetyl-L-glutamate 5-semialdehyde => N-Acetylornithine. N-Acetylornithine + 2-Oxoglutarate <=> N-Acetyl-L-glutamate 5-semialdehyde + L-Glutamate (R02283, EC 2.6.1.11). Catalysed by acetylornithine/N-succinyldiaminopimelate aminotransferase: argD (HEAR0754).
5. N-Acetylornithine => L-Ornithine. N-Acetylornithine + L-Glutamate <=> L-Ornithine + N-Acetyl-L-glutamate (R02282, EC 2.3.1.35). Catalysed by glutamate N-acetyltransferase / amino-acid N-acetyltransferase: argJ.

## Leucine biosynthesis, 2-oxoisovalerate => 2-oxoisocaproate (module M00432, complete in this genome)
1. 3-Methyl-2-oxobutanoic acid + Acetyl-CoA => alpha-Isopropylmalate. alpha-Isopropylmalate + CoA <=> Acetyl-CoA + 3-Methyl-2-oxobutanoic acid + H2O (R01213, EC 2.3.3.13). Catalysed by 2-isopropylmalate synthase: leuA1 (HEAR1035), leuA2 (HEAR1242).
2. alpha-Isopropylmalate => (2R,3S)-3-Isopropylmalate. alpha-Isopropylmalate <=> 2-Isopropylmaleate + H2O (R03968, EC 4.2.1.33). Catalysed by 3-isopropylmalate/(R)-2-methylmalate dehydratase large subunit: leuC2 (HEAR0773), leuC (HEAR1215); 3-isopropylmalate/(R)-2-methylmalate dehydratase small subunit: HEAR0774, leuD (HEAR1216). Then: (2R,3S)-3-Isopropylmalate <=> 2-Isopropylmaleate + H2O (R04001, EC 4.2.1.33). Catalysed by 3-isopropylmalate/(R)-2-methylmalate dehydratase large subunit: leuC2, leuC; 3-isopropylmalate/(R)-2-methylmalate dehydratase small subunit: HEAR0774, leuD.
3. (2R,3S)-3-Isopropylmalate => 4-Methyl-2-oxopentanoate. (2R,3S)-3-Isopropylmalate + NAD+ <=> (2S)-2-Isopropyl-3-oxosuccinate + NADH + H+ (R04426, EC 1.1.1.85). Catalysed by 3-isopropylmalate dehydrogenase: leuB (HEAR1217). Then: 4-Methyl-2-oxopentanoate + CO2 <=> (2S)-2-Isopropyl-3-oxosuccinate (R01652). Non-enzymatic.

## Ectoine biosynthesis, aspartate => ectoine (module M00033, complete in this genome)
1. L-Aspartate => 4-Phospho-L-aspartate. ATP + L-Aspartate <=> ADP + 4-Phospho-L-aspartate (R00480, EC 2.7.2.4). Catalysed by aspartate kinase: ask (HEAR1290).
2. 4-Phospho-L-aspartate => L-Aspartate 4-semialdehyde. L-Aspartate 4-semialdehyde + Orthophosphate + NADP+ <=> 4-Phospho-L-aspartate + NADPH + H+ (R02291, EC 1.2.1.11). Catalysed by aspartate-semialdehyde dehydrogenase: asd (HEAR1218).
3. L-Aspartate 4-semialdehyde => L-2,4-Diaminobutanoate. L-Glutamate + L-Aspartate 4-semialdehyde <=> 2-Oxoglutarate + L-2,4-Diaminobutanoate (R06977, EC 2.6.1.76). Catalysed by diaminobutyrate-2-oxoglutarate transaminase: ectB (HEAR3379).
4. L-2,4-Diaminobutanoate => N(gamma)-Acetyldiaminobutyrate. L-2,4-Diaminobutanoate + Acetyl-CoA <=> N(gamma)-Acetyldiaminobutyrate + CoA (R06978, EC 2.3.1.178). Catalysed by L-2,4-diaminobutyric acid acetyltransferase: ectA (HEAR3380).
5. N(gamma)-Acetyldiaminobutyrate => Ectoine. N(gamma)-Acetyldiaminobutyrate <=> H2O + Ectoine (R06979, EC 4.2.1.108). Catalysed by L-ectoine synthase: ectC (HEAR3378).

## Isoleucine biosynthesis, pyruvate => 2-oxobutanoate (module M00535, partly present)
1. Pyruvate => (R)-2-Methylmalate. Reaction R07399. No gene is listed for this step.
2. (R)-2-Methylmalate => 2-Methylmaleate. (R)-2-Methylmalate <=> 2-Methylmaleate + H2O (R03896, EC 4.2.1.35). Catalysed by 3-isopropylmalate/(R)-2-methylmalate dehydratase large subunit: leuC2, leuC; 3-isopropylmalate/(R)-2-methylmalate dehydratase small subunit: HEAR0774, leuD.
3. 2-Methylmaleate => D-erythro-3-Methylmalate. 2-Methylmaleate + H2O <=> D-erythro-3-Methylmalate (R03898, EC 4.2.1.35). Catalysed by 3-isopropylmalate/(R)-2-methylmalate dehydratase large subunit: leuC2, leuC; 3-isopropylmalate/(R)-2-methylmalate dehydratase small subunit: HEAR0774, leuD.
4. D-erythro-3-Methylmalate => 2-Oxobutanoate. 2-Oxobutanoate + CO2 + NADH + H+ <=> D-erythro-3-Methylmalate + NAD+ (R00994, EC 1.1.1.85). Catalysed by 3-isopropylmalate dehydrogenase: leuB.

## Further reactions
  2-Oxoglutarate <=> L-Glutamate. L-Alanine + 2-Oxoglutarate <=> Pyruvate + L-Glutamate (R00258, EC 2.6.1.2). Catalysed by alanine-synthesizing transaminase: HEAR2151.
  2-Oxoglutarate => Succinyl-CoA. 2-Oxoglutarate + CoA + NAD+ <=> Succinyl-CoA + CO2 + NADH + H+ (R08549, EC 1.2.1.105). Catalysed by 2-oxoglutarate dehydrogenase E1 component: sucA (HEAR1772); dihydrolipoyl dehydrogenase: lpdA (HEAR0748), odhL (HEAR1770), HEAR3352; 2-oxoglutarate dehydrogenase E2 component (dihydrolipoamide succinyltransferase): sucB (HEAR1771).
  2-Oxoadipate => Glutaryl-CoA. 2-Oxoadipate + CoA + NAD+ <=> Glutaryl-CoA + CO2 + NADH + H+ (R01933, EC 1.2.1.-). Catalysed by dihydrolipoyl dehydrogenase: lpdA, odhL, HEAR3352; 2-oxoglutarate dehydrogenase E2 component (dihydrolipoamide succinyltransferase): sucB.
  2-Oxoadipate <=> L-2-Aminoadipate. L-2-Aminoadipate + 2-Oxoglutarate <=> 2-Oxoadipate + L-Glutamate (R01939, EC 2.6.1.39). Catalysed by 2-aminoadipate transaminase: HEAR0787.
  Pyruvate => Acetyl-CoA. Pyruvate + CoA + NAD+ <=> Acetyl-CoA + CO2 + NADH + H+ (R00209, EC 1.2.1.104). Catalysed by pyruvate dehydrogenase E1 component: aceE (HEAR0746); dihydrolipoyl dehydrogenase: lpdA, odhL, HEAR3352; pyruvate dehydrogenase E2 component (dihydrolipoyllysine-residue acetyltransferase): pdhB (HEAR0747).
  3-Methyl-2-oxobutanoic acid => 2-Methylpropanoyl-CoA. 3-Methyl-2-oxobutanoic acid + CoA + NAD+ <=> 2-Methylpropanoyl-CoA + CO2 + NADH + H+ (R01210, EC 1.2.1.25). Catalysed by dihydrolipoyl dehydrogenase: lpdA, odhL, HEAR3352.
  2-Oxobutanoate <=> (S)-2-Aminobutanoate. (S)-2-Aminobutanoate + 2-Oxoglutarate <=> 2-Oxobutanoate + L-Glutamate (R10991, EC 2.6.1.42). Catalysed by branched-chain amino acid aminotransferase: ilvE.
  (S)-3-Methyl-2-oxopentanoic acid => (S)-2-Methylbutanoyl-CoA. (S)-3-Methyl-2-oxopentanoic acid + CoA + NAD+ <=> (S)-2-Methylbutanoyl-CoA + CO2 + NADH + H+ (R03171, EC 1.2.1.25). Catalysed by dihydrolipoyl dehydrogenase: lpdA, odhL, HEAR3352.
  alpha-Isopropylmalate => (2R,3S)-3-Isopropylmalate. (2R,3S)-3-Isopropylmalate <=> alpha-Isopropylmalate (R10170, EC 4.2.1.33). Catalysed by 3-isopropylmalate/(R)-2-methylmalate dehydratase large subunit: leuC2, leuC; 3-isopropylmalate/(R)-2-methylmalate dehydratase small subunit: HEAR0774, leuD.
  (2R,3S)-3-Isopropylmalate => 4-Methyl-2-oxopentanoate. (2R,3S)-3-Isopropylmalate + NAD+ <=> 4-Methyl-2-oxopentanoate + CO2 + NADH + H+ (R10052, EC 1.1.1.85). Catalysed by 3-isopropylmalate dehydrogenase: leuB.
  4-Methyl-2-oxopentanoate <=> L-Leucine. L-Leucine + 2-Oxoglutarate <=> 4-Methyl-2-oxopentanoate + L-Glutamate (R01090, EC 2.6.1.42). Catalysed by branched-chain amino acid aminotransferase: ilvE.
  4-Methyl-2-oxopentanoate => 3-Methylbutanoyl-CoA. 4-Methyl-2-oxopentanoate + CoA + NAD+ <=> 3-Methylbutanoyl-CoA + CO2 + NADH + H+ (R01651, EC 1.2.1.25). Catalysed by dihydrolipoyl dehydrogenase: lpdA, odhL, HEAR3352.
  L-Alanine <=> Pyruvate. L-Alanine + Glyoxylate <=> Pyruvate + Glycine (R00369, EC 2.6.1.44, 2.6.1.-). Catalysed by alanine-glyoxylate transaminase / serine-glyoxylate transaminase / serine-pyruvate transaminase: sgaA (HEAR2731); 2-aminoadipate transaminase: HEAR0787.
  2-(2'-Methylthio)ethylmalic acid <=> 3-(2'-Methylthio)ethylmalic acid (R08620, EC 4.2.1.170). Catalysed by 3-isopropylmalate/(R)-2-methylmalate dehydratase large subunit: leuC2, leuC.
  Links 2-Oxo-5-methylthiopentanoic acid and Homomethionine. 2-Oxo-5-methylthiopentanoic acid + L-Amino acid <=> Homomethionine + 2-Oxo acid (R08622, EC 2.6.1.-). Catalysed by branched-chain amino acid aminotransferase: ilvE.
  2-(3'-Methylthio)propylmalic acid <=> 3-(3'-Methylthio)propylmalic acid (R08624, EC 4.2.1.170). Catalysed by 3-isopropylmalate/(R)-2-methylmalate dehydratase large subunit: leuC2, leuC.
  Links 2-Oxo-6-methylthiohexanoic acid and Dihomomethionine. 2-Oxo-6-methylthiohexanoic acid + L-Amino acid <=> Dihomomethionine + 2-Oxo acid (R08626, EC 2.6.1.-). Catalysed by branched-chain amino acid aminotransferase: ilvE.
  2-(4'-Methylthio)butylmalic acid <=> 3-(4'-Methylthio)butylmalic acid (R08628, EC 4.2.1.170). Catalysed by 3-isopropylmalate/(R)-2-methylmalate dehydratase large subunit: leuC2, leuC.
  2-(5'-Methylthio)pentylmalic acid <=> 3-(5'-Methylthio)pentylmalic acid (R08634, EC 4.2.1.170). Catalysed by 3-isopropylmalate/(R)-2-methylmalate dehydratase large subunit: leuC2, leuC.
  2-(6'-Methylthio)hexylmalic acid <=> 3-(6'-Methylthio)hexylmalic acid (R08641, EC 4.2.1.170). Catalysed by 3-isopropylmalate/(R)-2-methylmalate dehydratase large subunit: leuC2, leuC.
  2-(7'-Methylthio)heptylmalic acid <=> 3-(7'-Methylthio)heptylmalic acid (R08645, EC 4.2.1.170). Catalysed by 3-isopropylmalate/(R)-2-methylmalate dehydratase large subunit: leuC2, leuC.

## Modules complete in this genome
  Valine/isoleucine biosynthesis, pyruvate => valine / 2-oxobutanoate => isoleucine (M00019)
  Ornithine biosynthesis, glutamate => ornithine (M00028)
  Ectoine biosynthesis, aspartate => ectoine (M00033)
  Citrate cycle, first carbon oxidation, oxaloacetate => 2-oxoglutarate (M00010)
  Citrate cycle, second carbon oxidation, 2-oxoglutarate => oxaloacetate (M00011)
  Leucine biosynthesis, 2-oxoisovalerate => 2-oxoisocaproate (M00432)
  Pyruvate oxidation, pyruvate => acetyl-CoA (M00307)
